AGORA2 Escherichia coli str K 12 substr MG1655: Folate metabolism
Organism: Escherichia coli str K 12 substr MG1655
28 reactions and 23 genes.

1. 4-amino-4-deoxychorismate synthase (ADCS), EC 2.6.1.85
   chorismate + L-glutamine => 4-amino-4-deoxychorismate + L-glutamate  (cytosol)
   Genes: 511145.12.1889_22.peg or 511145.12.3454_21.peg

2. 4-aminobenzoate synthase (ADCL), EC 4.1.3.38
   4-amino-4-deoxychorismate => 4-Aminobenzoate + H+ + Pyruvate  (cytosol)
   Genes: 511145.12.1139.peg

3. dihydropteroate synthase (DHPS), EC 2.5.1.15
   2-Amino-4-hydroxy-6-hydroxymethyl-7,8-dihydropteridine + 4-Aminobenzoate => Dihydropteroate + H2O  (cytosol)
   Genes: 511145.12.peg.3270

4. dihydrofolate synthase (DHFS), EC 6.3.2.12
   ATP + Dihydropteroate + L-glutamate => ADP + 7,8-Dihydrofolate + H+ + phosphate  (cytosol)
   Genes: 511145.12.2410_11_19.peg

5. dihydrofolate reductase (DHFOR2), EC 1.5.1.3
   7,8-Dihydrofolate + NADP+ <=> Folate + NADPH  (cytosol)
   Genes: 511145.12.peg.1677 or 511145.12.peg.49

6. Dihydrofolate Reductase (DHFR), EC 1.5.1.3
   7,8-Dihydrofolate + H+ + NADPH <=> NADP+ + 5,6,7,8-Tetrahydrofolate  (cytosol)
   Genes: 511145.12.49_12.peg

7. Folylpolyglutamate Synthetase (FPGS), EC 6.3.2.17
   ATP + 4 L-glutamate + 5,6,7,8-Tetrahydrofolate => pentaglutamyl folate (THF) + ADP + 3 H2O + H+ + phosphate  (cytosol)
   Genes: 511145.12.peg.3339

8. TetrahydrofolateL-glutamate gamma-ligase (ADP-forming) (FPGS_tm), EC 6.3.2.17
   ATP + L-glutamate + 5,6,7,8-Tetrahydrofolate => ADP + H+ + phosphate + Tetrahydrofolyl-[Glu](2)  (cytosol)
   Genes: 511145.12.2410_11_19.peg

9. dihydropteroate synthase (DHPS2), EC 2.5.1.15
   4-Aminobenzoate + 6-hydroxymethyl-dihydropterin pyrophosphate => Dihydropteroate + Diphosphate  (cytosol)
   Genes: 511145.12.peg.4235

10. dihydropteroate synthase (FOLD3), EC 2.5.1.15
   2-Amino-4-hydroxy-6-hydroxymethyl-7,8-dihydropteridine diphosphate + 4-Aminobenzoate => Dihydropteroate + Diphosphate  (cytosol)
   Genes: 511145.12.3270.peg

11. Folylpolyglutamate Synthetase (10Fthf) (FPGS7), EC 6.3.2.17
   10-Formyltetrahydrofolate + ATP + 4 L-glutamate => 10-formyltetrahydrofolate-[Glu](5) + ADP + 3 H2O + H+ + phosphate  (cytosol)
   Genes: 511145.12.peg.2410

12. alkaline phosphatase (Dihydroneopterin) (AKP1), EC 3.1.3.1
   7,8-dihydroneopterin 3-triphosphate(4-) + 3 H2O => Dihydroneopterin + 2 H+ + 3 phosphate  (cytosol)
   Genes: 511145.12.peg.395

13. dihydroneopterin aldolase (DHNPA), EC 4.1.2.25
   Dihydroneopterin => 2-Amino-4-hydroxy-6-hydroxymethyl-7,8-dihydropteridine + glycolaldehyde  (cytosol)
   Genes: 511145.12.3151_7.peg

14. 2-amino-4-hydroxy-6-hydroxymethyldihydropteridine diphosphokinase (HPPK), EC 2.7.6.3
   2-Amino-4-hydroxy-6-hydroxymethyl-7,8-dihydropteridine + ATP => 2-Amino-4-hydroxy-6-hydroxymethyl-7,8-dihydropteridine diphosphate + AMP + H+  (cytosol)
   Genes: 511145.12.147.peg

15. dihydroneopterin aldolase (DHNPA2), EC 4.1.2.25
   Dihydroneopterin => 6-hydroxymethyl dihydropterin + glycolaldehyde  (cytosol)
   Genes: 511145.12.peg.4110

16. 6-hydroxymethyl-dihydropterin pyrophosphokinase (HPPK2), EC 2.7.6.3
   6-hydroxymethyl dihydropterin + ATP => 6-hydroxymethyl-dihydropterin pyrophosphate + AMP + H+  (cytosol)
   Genes: 511145.12.peg.245

17. Meso-diaminopimelate D-dehydrogenase (DAPMDH), EC 1.4.1.16
   meso-2,6-Diaminoheptanedioate + H2O + NADP+ <=> H+ + L-2-Amino-6-oxopimelate + NADPH + Ammonium  (cytosol)
   Genes: 511145.12.2936.peg

18. Dihydroneopterin triphosphate pyrophosphatase (DNTPPA), EC 3.6.1.-
   7,8-dihydroneopterin 3-triphosphate(4-) + H2O => Dihydroneopterin monophosphate + H+ + Diphosphate  (cytosol)

19. Dihydroneopterin monophosphate dephosphorylase (DNMPPA), EC 3.6.1.-
   Dihydroneopterin monophosphate + H2O => Dihydroneopterin + phosphate  (cytosol)

20. 5-Formethyltetrahydrofolate Cyclo-Ligase (FTHFCL), EC 6.3.3.2
   5-formyltetrahydrofolate(2-) + ATP => ADP + 5,10-Methenyltetrahydrofolate + phosphate  (cytosol)
   Genes: 511145.12.peg.3006

21. Methenyltetrahydrofolate Cyclohydrolase (MTHFC), EC 3.5.4.9
   H2O + 5,10-Methenyltetrahydrofolate <=> 10-Formyltetrahydrofolate + H+  (cytosol)
   Genes: 511145.12.peg.550

22. formyltetrahydrofolate deformylase (FTHFD), EC 3.5.1.10
   10-Formyltetrahydrofolate + H2O => Formate + H+ + 5,6,7,8-Tetrahydrofolate  (cytosol)
   Genes: 511145.12.peg.1280

23. Methylenetetrahydrofolate Dehydrogenase (NADP) (MTHFD), EC 1.5.1.5
   5,10-Methylenetetrahydrofolate + NADP+ <=> 5,10-Methenyltetrahydrofolate + NADPH  (cytosol)
   Genes: 511145.12.peg.550

24. methylenetetrahydrofolate reductase NADPH2 (METFR), EC 1.5.1.20
   5-Methyltetrahydrofolate + NADP+ <=> 2 H+ + 5,10-Methylenetetrahydrofolate + NADPH  (cytosol)
   Genes: 511145.12.peg.4062

25. GTP 7, 8-8, 9-Dihydrolase (r0120), EC 3.5.4.16
   GTP + H2O => Formamidopyrimidine nucleoside triphosphate  (cytosol)
   Genes: 511145.12.peg.2237

26. Formamidopyrimidine Nucleoside Triphosphate 7, 8-8, 9-Dihydrolase (r0775), EC 3.5.4.16
   Formamidopyrimidine nucleoside triphosphate + H2O => 2,5-Diaminopyrimidine nucleoside triphosphate + Formate + H+  (cytosol)
   Genes: 511145.12.peg.2237

27. GTP 7, 8-8, 9-Dihydrolase (r0777), EC 3.5.4.16
   2,5-Diaminopyrimidine nucleoside triphosphate => 2,5-Diamino-6-(5-triphosphoryl-3,4-trihydroxy-2-oxopentyl)- amino-4-oxopyrimidine  (cytosol)
   Genes: 511145.12.peg.2237

28. 2-Amino-4-Hydroxy-6- (Erythro-1, 2, 3-Trihydroxypropyl) Dihydropteridine Triphosphate 7, 8-8, 9-Dihydrolase (r0708), EC 3.5.4.16
   7,8-dihydroneopterin 3-triphosphate(4-) + H2O => 2,5-Diamino-6-(5-triphosphoryl-3,4-trihydroxy-2-oxopentyl)- amino-4-oxopyrimidine  (cytosol)
   Genes: 511145.12.peg.2237